urea degradation I in an organism or community that the file does not name
Subsystem of bin_019 (David-Lee86/min-com-choc), a genome-scale metabolic model of an organism or community that the file does not name. It holds 3 reactions and 8 genes.

reaction | equation | compartment | EC | gene rule | PMID
UREA-CARBOXYLASE-RXN: Urea carboxylase | ATP + urea + CO2 + H2O => 2 H+ + ADP + phosphate + urea-1-carboxylate | cytosol | - | (bin_019_contig25_121674_121994_+) or (bin_019_contig3_89105_90529_+) or (bin_019_contig1_148793_149722_-) or (bin_019_contig16_89381_92992_-) or (bin_019_contig3_90532_90669_+) or (bin_019_contig3_87030_88931_+) or (bin_019_contig25_120922_121626_+) or (bin_019_contig31_369636_370619_+) | -
RXN-20065 | urea-1-carboxylate + H2O => 2 carbamate + H+ | cytosol | - | - | -
RXN0-5222: cyanase | carbamate + 2 H+ => CO2 + ammonium | cytosol | - | - | -